A KEGG organism pathway
Organism: Burkholderia sp. PAMC 28687 (Prokaryotes > Bacteria > Betaproteobacteria > Burkholderia)
Derived from the reference map by orthology, which does not show that the pathway is active here.

Reaction sequence 1:
1. Benzoate => (1R,6S)-1,6-Dihydroxycyclohexa-2,4-diene-1-carboxylate. Benzoate + NADH + H+ + Oxygen <=> (1R,6S)-1,6-Dihydroxycyclohexa-2,4-diene-1-carboxylate + NAD+ (R05621, EC 1.14.12.10). Catalysed by benzoate/toluate 1,2-dioxygenase subunit alpha: AX768_26140; benzoate/toluate 1,2-dioxygenase subunit beta: AX768_26135; benzoate/toluate 1,2-dioxygenase reductase component: AX768_26130.
2. (1R,6S)-1,6-Dihydroxycyclohexa-2,4-diene-1-carboxylate => Catechol. (1R,6S)-1,6-Dihydroxycyclohexa-2,4-diene-1-carboxylate + NAD+ <=> Catechol + NADH + CO2 + H+ (R00813, EC 1.3.1.25). Catalysed by dihydroxycyclohexadiene carboxylate dehydrogenase: benD (AX768_26125).
3. New starting compound: Toluate => cis-1,2-Dihydroxy-4-methylcyclohexa-3,5-diene-1-carboxylate. Toluate + Oxygen + NADH + H+ <=> cis-1,2-Dihydroxy-4-methylcyclohexa-3,5-diene-1-carboxylate + NAD+ (R05290, EC 1.14.12.-). Catalysed by benzoate/toluate 1,2-dioxygenase subunit alpha: AX768_26140; benzoate/toluate 1,2-dioxygenase subunit beta: AX768_26135; benzoate/toluate 1,2-dioxygenase reductase component: AX768_26130.
4. cis-1,2-Dihydroxy-4-methylcyclohexa-3,5-diene-1-carboxylate => 4-Methylcatechol. cis-1,2-Dihydroxy-4-methylcyclohexa-3,5-diene-1-carboxylate + NAD+ <=> 4-Methylcatechol + CO2 + NADH + H+ (R05292, EC 1.3.1.67). Catalysed by dihydroxycyclohexadiene carboxylate dehydrogenase: benD.
5. New starting compound: o-Toluate => 1,2-Dihydroxy-6-methylcyclohexa-3,5-dienecarboxylate. o-Toluate + Oxygen + NADH + H+ <=> 1,2-Dihydroxy-6-methylcyclohexa-3,5-dienecarboxylate + NAD+ (R05428, EC 1.14.12.-). Catalysed by benzoate/toluate 1,2-dioxygenase subunit alpha: AX768_26140; benzoate/toluate 1,2-dioxygenase subunit beta: AX768_26135; benzoate/toluate 1,2-dioxygenase reductase component: AX768_26130.
6. 1,2-Dihydroxy-6-methylcyclohexa-3,5-dienecarboxylate => 2,3-Dihydroxytoluene. 1,2-Dihydroxy-6-methylcyclohexa-3,5-dienecarboxylate + NAD+ <=> 2,3-Dihydroxytoluene + NADH + CO2 + H+ (R05314, EC 1.3.1.68). Catalysed by dihydroxycyclohexadiene carboxylate dehydrogenase: benD.
7. New starting compound: m-Methylbenzoate => 1,6-Dihydroxy-5-methylcyclohexa-2,4-dienecarboxylate. m-Methylbenzoate + NADH + Oxygen + H+ <=> 1,6-Dihydroxy-5-methylcyclohexa-2,4-dienecarboxylate + NAD+ (R05665, EC 1.14.12.-). Catalysed by benzoate/toluate 1,2-dioxygenase subunit alpha: AX768_26140; benzoate/toluate 1,2-dioxygenase subunit beta: AX768_26135; benzoate/toluate 1,2-dioxygenase reductase component: AX768_26130.
8. 1,6-Dihydroxy-5-methylcyclohexa-2,4-dienecarboxylate => 2,3-Dihydroxytoluene. 1,6-Dihydroxy-5-methylcyclohexa-2,4-dienecarboxylate + NAD+ <=> 2,3-Dihydroxytoluene + CO2 + NADH + H+ (R05309, EC 1.3.1.-). Catalysed by dihydroxycyclohexadiene carboxylate dehydrogenase: benD.

Further reactions:
2-Hydroxy-5-methyl-cis,cis-muconate <=> 2-Oxo-5-methyl-cis-muconate (R05389, EC 5.3.2.6). Catalysed by 4-oxalocrotonate tautomerase: AX768_22190.
Toluate => cis-1,2-Dihydroxy-4-methylcyclohexa-3,5-diene-1-carboxylate. Toluate + Oxygen + NADPH + H+ <=> cis-1,2-Dihydroxy-4-methylcyclohexa-3,5-diene-1-carboxylate + NADP+ (R05291, EC 1.14.12.-). Catalysed by benzoate/toluate 1,2-dioxygenase subunit alpha: AX768_26140; benzoate/toluate 1,2-dioxygenase subunit beta: AX768_26135; benzoate/toluate 1,2-dioxygenase reductase component: AX768_26130.
cis-1,2-Dihydroxy-4-methylcyclohexa-3,5-diene-1-carboxylate => 4-Methylcatechol. cis-1,2-Dihydroxy-4-methylcyclohexa-3,5-diene-1-carboxylate + NADP+ <=> 4-Methylcatechol + CO2 + NADPH + H+ (R05293, EC 1.3.1.67). Catalysed by dihydroxycyclohexadiene carboxylate dehydrogenase: benD.

This pathway is Xylene degradation - Burkholderia sp. PAMC 28687.
KEGG pathway bui00622
Class: Metabolism > Xenobiotics biodegradation and metabolism

Modules complete in this genome:
Benzoate degradation, benzoate => catechol / methylbenzoate => methylcatechol (M00551)
